SRR9220282.asm1 (Gibbons-Lab/2021_microbiome_course_data): Lipid Metabolism
Organism: an organism or community that the file does not name
3 reactions and 3 genes.
The model file names no subsystems; reactions are grouped by the subsystem or pathway that their identifiers have in BiGG, VMH, KEGG or MetaCyc, so a group may be only a fragment of its pathway.

reaction | equation | compartment | EC | gene rule | PMID
GLYCK_1: Glycerate kinase | ATP + (R)-Glycerate -> 3-Phospho-D-glycerate + ADP + H+ | cytosol | - | k141_33_4 | -
GLYK1: Glycerol kinase (reversible) | ATP + Glycerol -> ADP + Glycerol 3-phosphate + H+ | cytosol | - | k141_33_49 | -
NADDPp_1: NAD diphosphatase, peroxisomal | H2O + NAD+ <-> AMP + NMN + 2 H+ | cytosol | - | k141_49_10 | -

Genes: k141_33_4, k141_33_49, k141_49_10